Rubisco shunt in an organism or community that the file does not name
Subsystem of 376_genome (pavan-kumar-s/community_modelling), a genome-scale metabolic model of an organism or community that the file does not name. It holds 25 reactions and 9 genes.

- 2-Phospho-D-glycerate <=> H2O + Phosphoenolpyruvate in the cytosol. 2-phospho-D-glycerate hydro-lyase (phosphoenolpyruvate-forming) (EC 4.2.1.11), encoded by NODE_2_508370_509623.
- H+ + ADP + Phosphoenolpyruvate => Pyruvate + ATP in the cytosol. ATP:pyruvate 2-O-phosphotransferase (EC 2.7.1.40), encoded by NODE_1_32400_30985.
- H+ + Phosphoenolpyruvate + GDP => Pyruvate + GTP in the cytosol. GTP:pyruvate 2-O-phosphotransferase (EC 2.7.1.40), encoded by NODE_1_32400_30985.
- H+ + Phosphoenolpyruvate + CDP => Pyruvate + CTP in the cytosol. CTP:pyruvate 2-O-phosphotransferase (EC 2.7.1.40), encoded by NODE_1_32400_30985.
- H+ + UDP + Phosphoenolpyruvate => Pyruvate + UTP in the cytosol. UTP:pyruvate 2-O-phosphotransferase (EC 2.7.1.40), encoded by NODE_1_32400_30985.
- H+ + Phosphoenolpyruvate + IDP => Pyruvate + ITP in the cytosol. ITP:pyruvate 2-O-phosphotransferase (EC 2.7.1.40), encoded by NODE_1_32400_30985.
- H+ + Phosphoenolpyruvate + dADP => Pyruvate + dATP in the cytosol. dATP:pyruvate 2-O-phosphotransferase (EC 2.7.1.40), encoded by NODE_1_32400_30985.
- H+ + Phosphoenolpyruvate + dGDP => Pyruvate + dGTP in the cytosol. dGTP:pyruvate 2-O-phosphotransferase (EC 2.7.1.40), encoded by NODE_1_32400_30985.
- H+ + Phosphoenolpyruvate + NDP => Pyruvate + NTP in the cytosol. NTP:pyruvate O2-phosphotransferase (EC 2.7.1.40), encoded by NODE_1_32400_30985.
- 2-Phospho-D-glycerate <=> 3-Phosphoglycerate in the cytosol. 2-Phospho-D-glycerate 2,3-phosphomutase (EC 5.4.2.12), encoded by NODE_1_924243_925754 or NODE_1_1560762_1560019 or NODE_10_25627_26361 or NODE_5_316134_316877.
- 3-Phospho-D-erythronate <=> H2O + Phosphoenol-4-deoxy-3-tetrulosonate in the cytosol. 3-Phospho-D-erythronate hydro-lyase (EC 4.2.1.11), encoded by NODE_2_508370_509623.
- L-ribulose-5-phosphate <=> L-Xylulose 5-phosphate in the cytosol. Ribulose Phosphate 3 Epimerase (EC 5.1.3.1), encoded by NODE_10_90840_90235.
- ribose-5-phosphate <=> D-Ribulose5-phosphate in the cytosol. D-ribose-5-phosphate aldose-ketose-isomerase (EC 5.3.1.6), no gene assigned.
- D-Ribulose5-phosphate <=> D-Xylulose5-phosphate in the cytosol. D-Ribulose-5-phosphate 3-epimerase (EC 5.1.3.1), encoded by NODE_10_90840_90235.
- D-fructose-6-phosphate + Glyceraldehyde3-phosphate <=> D-Xylulose5-phosphate + D-Erythrose4-phosphate in the cytosol. D-Fructose 6-phosphate:D-glyceraldehyde-3-phosphate glycolaldehyde transferase (EC 2.2.1.1), encoded by NODE_2_20801_22807.
- Glyceraldehyde3-phosphate + Sedoheptulose7-phosphate <=> ribose-5-phosphate + D-Xylulose5-phosphate in the cytosol. Sedoheptulose-7-phosphate:D-glyceraldehyde-3-phosphate glycolaldehyde transferase (EC 2.2.1.1), encoded by NODE_2_20801_22807.
- ribose-5-phosphate + Aminofructose 6-phosphate <=> Sedoheptulose7-phosphate + Iminoerythrose 4-phosphate in the cytosol. sedoheptulose-7-phosphate:D-glyceraldehyde-3-phosphate glycolaldehydetransferase (EC 2.2.1.1), encoded by NODE_2_20801_22807.
- Glyceraldehyde3-phosphate + Sedoheptulose7-phosphate <=> D-fructose-6-phosphate + D-Erythrose4-phosphate in the cytosol. sedoheptulose-7-phosphate:D-glyceraldehyde-3-phosphate glyceronetransferase (EC 2.2.1.2), encoded by NODE_5_318028_318672.
- Glyceraldehyde3-phosphate + 6-O-phosphonato-beta-D-fructofuranose <=> D-Xylulose5-phosphate + D-Erythrose4-phosphate in the cytosol. beta-D-Fructose 6-phosphate:D-glyceraldehyde-3-phosphate glycolaldehyde transferase (EC 2.2.1.1), encoded by NODE_2_20801_22807.
- TPP + D-Xylulose5-phosphate <=> Glyceraldehyde3-phosphate + 2-(1,2-Dihydroxyethyl)-TPP in the cytosol. D-xylulose-5-phosphate:thiamin diphosphate glycolaldehydetransferase (EC 2.2.1.3), encoded by NODE_2_20801_22807.
- Glyceraldehyde3-phosphate + Sedoheptulose7-phosphate <=> D-Xylulose5-phosphate + alpha-D-Ribose 5-phosphate in the cytosol. Sedoheptulose-7-phosphate:D-glyceraldehyde-3-phosphate glycolaldehyde transferase (EC 2.2.1.1), encoded by NODE_2_20801_22807.
- alpha-D-Ribose 5-phosphate <=> D-Ribulose5-phosphate in the cytosol. D-ribose-5-phosphate aldose-ketose-isomerase (EC 5.3.1.6), no gene assigned.
- Aminofructose 6-phosphate + alpha-D-Ribose 5-phosphate <=> Sedoheptulose7-phosphate + Iminoerythrose 4-phosphate in the cytosol. sedoheptulose-7-phosphate:D-glyceraldehyde-3-phosphate glycolaldehydetransferase (EC 2.2.1.1), encoded by NODE_2_20801_22807.
- TPP + Sedoheptulose7-phosphate <=> ribose-5-phosphate + 2-(1,2-Dihydroxyethyl)-TPP in the cytosol. D-Sedoheptulose-7-phosphate:thiamin diphosphate glycolaldehydetransferase (EC 2.2.1.1), encoded by NODE_2_20801_22807.
- TPP + Sedoheptulose7-phosphate <=> 2-(1,2-Dihydroxyethyl)-TPP + alpha-D-Ribose 5-phosphate in the cytosol. D-Sedoheptulose-7-phosphate:thiamin diphosphate glycolaldehydetransferase (EC 2.2.1.1), encoded by NODE_2_20801_22807.

Genes: NODE_1_32400_30985, NODE_2_508370_509623, NODE_2_20801_22807, NODE_1_924243_925754, NODE_1_1560762_1560019, NODE_10_25627_26361, NODE_5_316134_316877, NODE_10_90840_90235, NODE_5_318028_318672